Metabolic pathways - Streptococcus koreensis (part 4 of 4)
KEGG pathway ski01100
Organism: Streptococcus koreensis (Prokaryotes > Bacteria > Bacilli > Streptococcus)
The steps and any description are KEGG's general ones. This genome's genes are matched to them by orthology.

Further reactions
- D-Tagatose 1,6-bisphosphate <=> D-Glyceraldehyde 3-phosphate. D-Tagatose 1,6-bisphosphate <=> Glycerone phosphate + D-Glyceraldehyde 3-phosphate (R01069, EC 4.1.2.40). Catalysed by tagatose 1,6-diphosphate aldolase: lacD (D7D50_01355), lacD (D7D50_09670).
- D-Tagatose 6-phosphate <=> D-Tagatose 1,6-bisphosphate. CTP + D-Tagatose 6-phosphate <=> CDP + D-Tagatose 1,6-bisphosphate (R03237, EC 2.7.1.11). Catalysed by 6-phosphofructokinase 1: pfkA.
- D-Tagatose 6-phosphate <=> D-Tagatose 1,6-bisphosphate. UTP + D-Tagatose 6-phosphate <=> UDP + D-Tagatose 1,6-bisphosphate (R03238, EC 2.7.1.11). Catalysed by 6-phosphofructokinase 1: pfkA.
- D-Tagatose 6-phosphate <=> D-Tagatose 1,6-bisphosphate. ITP + D-Tagatose 6-phosphate <=> IDP + D-Tagatose 1,6-bisphosphate (R03239, EC 2.7.1.11). Catalysed by 6-phosphofructokinase 1: pfkA.
- myo-Inositol 4-phosphate <=> myo-Inositol. myo-Inositol 4-phosphate + H2O <=> myo-Inositol + Orthophosphate (R01186, EC 3.1.3.25). Catalysed by myo-inositol-1(or 4)-monophosphatase: D7D50_09095.
- Glycerone <=> Glycerol. Glycerol + NAD+ <=> Glycerone + NADH + H+ (R01034, EC 1.1.1.6). Catalysed by glycerol dehydrogenase: D7D50_01665.
- 3,4-Dihydroxymandelaldehyde <=> 3,4-Dihydroxyphenylethyleneglycol. 3,4-Dihydroxyphenylethyleneglycol + NAD+ <=> 3,4-Dihydroxymandelaldehyde + NADH + H+ (R04880, EC 1.1.1.1). Catalysed by acetaldehyde dehydrogenase / alcohol dehydrogenase: D7D50_02750; alcohol dehydrogenase, propanol-preferring: adhP.
- 3'-Phosphoadenylyl sulfate <=> Adenylyl sulfate. 3'-Phosphoadenylyl sulfate + H2O <=> Adenylyl sulfate + Orthophosphate (R00508, EC 3.1.3.7). Catalysed by bifunctional oligoribonuclease and PAP phosphatase NrnA: D7D50_08530.
- UDP-L-arabinose <=> UDP-L-arabinofuranose (R09009, EC 5.4.99.9). Catalysed by UDP-galactopyranose mutase: glf.
- Lactose <=> alpha-D-Glucose + D-Galactose. Lactose + H2O <=> alpha-D-Glucose + D-Galactose (R01678, EC 3.2.1.23). Catalysed by beta-galactosidase: D7D50_03695.
- Lactose <=> Lactose 6'-phosphate. Protein N(pi)-phospho-L-histidine + Lactose <=> Protein histidine + Lactose 6'-phosphate (R04393, EC 2.7.1.207). Catalysed by lactose PTS system EIIA component: D7D50_01345; lactose PTS system EIICB component: D7D50_01340.
- Lactose 6'-phosphate <=> D-Galactose 6-phosphate. Lactose 6'-phosphate + H2O <=> beta-D-Glucose + D-Galactose 6-phosphate (R03256, EC 3.2.1.85). Catalysed by 6-phospho-beta-galactosidase: lacG (D7D50_01335).
- D-Galactose 6-phosphate <=> D-Tagatose 6-phosphate (R03240, EC 5.3.1.26). Catalysed by galactose-6-phosphate isomerase: lacB (D7D50_01365), lacA (D7D50_01370), lacB (D7D50_09680), lacA (D7D50_09685).
- Raffinose <=> Sucrose. Raffinose + H2O <=> D-Galactose + Sucrose (R01103, EC 3.2.1.22). Catalysed by alpha-galactosidase: D7D50_08970.
- Raffinose <=> Melibiose. Raffinose + H2O <=> Melibiose + D-Fructose (R02410, EC 3.2.1.26). Catalysed by beta-fructofuranosidase: D7D50_05200.
- Melibiose <=> D-Glucose. Melibiose + H2O <=> D-Galactose + D-Glucose (R01101, EC 3.2.1.22). Catalysed by alpha-galactosidase: D7D50_08970.
- Stachyose <=> D-Gal alpha 1->6D-Gal alpha 1->6D-Glucose. Stachyose + H2O <=> D-Gal alpha 1->6D-Gal alpha 1->6D-Glucose + D-Fructose (R03635, EC 3.2.1.26). Catalysed by beta-fructofuranosidase: D7D50_05200.
- D-Gal alpha 1->6D-Gal alpha 1->6D-Glucose <=> D-Galactose. D-Gal alpha 1->6D-Gal alpha 1->6D-Glucose + H2O <=> D-Galactose + Melibiose (R05549, EC 3.2.1.22). Catalysed by alpha-galactosidase: D7D50_08970.
- Raffinose <=> Stachyose. Stachyose + H2O <=> Raffinose + D-Galactose (R03634, EC 3.2.1.22). Catalysed by alpha-galactosidase: D7D50_08970.
- sn-Glycerol 3-phosphate <=> Glycerone phosphate. sn-Glycerol 3-phosphate + NAD+ <=> Glycerone phosphate + NADH + H+ (R00842, EC 1.1.1.94). Catalysed by glycerol-3-phosphate dehydrogenase (NAD(P)+): D7D50_03845.
- sn-Glycerol 3-phosphate <=> Glycerone phosphate. sn-Glycerol 3-phosphate + NADP+ <=> Glycerone phosphate + NADPH + H+ (R00844, EC 1.1.1.94). Catalysed by glycerol-3-phosphate dehydrogenase (NAD(P)+): D7D50_03845.
- sn-Glycerol 3-phosphate <=> Glycerone phosphate. sn-Glycerol 3-phosphate + Oxygen <=> Glycerone phosphate + Hydrogen peroxide (R00846, EC 1.1.3.21). Catalysed by alpha-glycerophosphate oxidase: glpO (D7D50_07320).
- sn-Glycerol 3-phosphate <=> Glycerol. ATP + Glycerol <=> ADP + sn-Glycerol 3-phosphate (R00847, EC 2.7.1.30). Catalysed by glycerol kinase: glpK (D7D50_07315).
- sn-Glycerol 3-phosphate <=> 1-Acyl-sn-glycerol 3-phosphate. Acyl phosphate + sn-Glycerol 3-phosphate <=> 1-Acyl-sn-glycerol 3-phosphate + Orthophosphate (R12241, EC 2.3.1.275). Catalysed by acyl phosphate:glycerol-3-phosphate acyltransferase: plsY (D7D50_08290).
- 1,2-Diacyl-sn-glycerol <=> Phosphatidate. ATP + 1,2-Diacyl-sn-glycerol <=> ADP + Phosphatidate (R02240, EC 2.7.1.107). Catalysed by diacylglycerol kinase (ATP): D7D50_07105.
- Diglucosyldiacylglycerol <=> Glycerophosphoglycoglycerolipid. Phosphatidylglycerol + Diglucosyldiacylglycerol <=> 1,2-Diacyl-sn-glycerol + Glycerophosphoglycoglycerolipid (R05081, EC 2.7.8.20). Catalysed by lipoteichoic acid synthase: D7D50_07115.
- 1,2-Diacyl-sn-glycerol <=> 1,2-Diacyl-3-alpha-D-glucosyl-sn-glycerol. UDP-glucose + 1,2-Diacyl-sn-glycerol <=> UDP + 1,2-Diacyl-3-alpha-D-glucosyl-sn-glycerol (R10850, EC 2.4.1.337). Catalysed by 1,2-diacylglycerol 3-alpha-glucosyltransferase: D7D50_06180.
- 1,2-Diacyl-3-alpha-D-glucosyl-sn-glycerol <=> alpha-Kojibiosyldiacylglycerol. UDP-glucose + 1,2-Diacyl-3-alpha-D-glucosyl-sn-glycerol <=> UDP + alpha-Kojibiosyldiacylglycerol (R05164, EC 2.4.1.208). Catalysed by 1,2-diacylglycerol-3-alpha-glucose alpha-1,2-glucosyltransferase: D7D50_06175.
- alpha-Kojibiosyldiacylglycerol <=> Glycerophosphoglycoglycerolipid. Phosphatidylglycerol + alpha-Kojibiosyldiacylglycerol <=> 1,2-Diacyl-sn-glycerol + Glycerophosphoglycoglycerolipid (R10849, EC 2.7.8.20). Catalysed by lipoteichoic acid synthase: D7D50_07115.
- N-Acetyl-D-glucosamine 6-phosphate <=> D-Glucosamine 6-phosphate. N-Acetyl-D-glucosamine 6-phosphate + H2O <=> D-Glucosamine 6-phosphate + Acetate (R02059, EC 3.5.1.25). Catalysed by N-acetylglucosamine-6-phosphate deacetylase: nagA (D7D50_00705).
- N-Acetyl-D-glucosamine 6-phosphate <=> N-Acetyl-D-mannosamine 6-phosphate (R02087, EC 5.1.3.9). Catalysed by N-acylglucosamine-6-phosphate 2-epimerase: D7D50_02720.
- Lactosylceramide <=> Globotriaosylceramide. H2O + Globotriaosylceramide <=> D-Galactose + Lactosylceramide (R05961, EC 3.2.1.22). Catalysed by alpha-galactosidase: D7D50_08970.
- Globotriaosylceramide <=> Globoside. H2O + Globoside <=> N-Acetyl-D-galactosamine + Globotriaosylceramide (R05963, EC 3.2.1.52). Catalysed by hexosaminidase: D7D50_01435, D7D50_02140.
- GM3 <=> GM2. GM2 + H2O <=> GM3 + N-Acetyl-D-galactosamine (R06004, EC 3.2.1.52). Catalysed by hexosaminidase: D7D50_01435, D7D50_02140.
- CDP-diacylglycerol <=> Phosphatidylglycerophosphate. CDP-diacylglycerol + sn-Glycerol 3-phosphate <=> CMP + Phosphatidylglycerophosphate (R01801, EC 2.7.8.5). Catalysed by CDP-diacylglycerol---glycerol-3-phosphate 3-phosphatidyltransferase: pgsA (D7D50_03220).
- Cardiolipin <=> Phosphatidylglycerol. 2 Phosphatidylglycerol <=> Cardiolipin + Glycerol (R07390, EC 2.7.8.-). Catalysed by cardiolipin synthase A/B: cls (D7D50_03535).
- D-Glucose 6-phosphate <=> D-Glucose. ATP + D-Glucose <=> ADP + D-Glucose 6-phosphate (R00299, EC 2.7.1.2). Catalysed by glucokinase: D7D50_07685.
- D-Glucose 6-phosphate <=> D-Fructose 6-phosphate (R00771, EC 5.3.1.9). Catalysed by glucose-6-phosphate isomerase: D7D50_03780.
- Lactosylceramide <=> Glucosylceramide. Lactosylceramide + H2O <=> Glucosylceramide + D-Galactose (R03355, EC 3.2.1.23). Catalysed by beta-galactosidase: D7D50_03695.
- Lactosylceramide sulfate <=> Gangliotriaosylceramide-II3 sulfate. Gangliotriaosylceramide-II3 sulfate + H2O <=> Lactosylceramide sulfate + N-Acetyl-D-galactosamine (R12963, EC 3.2.1.52). Catalysed by hexosaminidase: D7D50_01435, D7D50_02140.
- Cys-Gly <=> Glycine + L-Cysteine. Cys-Gly + H2O <=> L-Cysteine + Glycine (R00899, EC 3.4.11.2). Catalysed by aminopeptidase N: D7D50_09055.
- R-S-Cysteinylglycine <=> S-Substituted L-cysteine. R-S-Cysteinylglycine + H2O <=> S-Substituted L-cysteine + Glycine (R04951, EC 3.4.11.2). Catalysed by aminopeptidase N: D7D50_09055.
- Glutathione disulfide <=> Glutathione. 2 Glutathione + NADP+ <=> Glutathione disulfide + NADPH + H+ (R00115, EC 1.8.1.7). Catalysed by glutathione reductase (NADPH): D7D50_06340.
- Glutathione disulfide <=> Glutathione. Hydrogen peroxide + 2 Glutathione <=> Glutathione disulfide + 2 H2O (R00274, EC 1.11.1.9). Catalysed by glutathione peroxidase: D7D50_04525.
- L-Asparagine <=> L-Aspartate. ATP + L-Aspartate + Ammonia <=> AMP + Diphosphate + L-Asparagine (R00483, EC 6.3.1.1). Catalysed by aspartate--ammonia ligase: D7D50_02560.
- L-Asparagine <=> L-Aspartate. L-Asparagine + H2O <=> L-Aspartate + Ammonia (R00485, EC 3.5.1.1). Catalysed by L-asparaginase: D7D50_05270.
- ITP <=> IMP. ITP + H2O <=> IMP + Diphosphate (R00720, EC 3.6.1.66). Catalysed by XTP/dITP diphosphohydrolase: D7D50_05645.
- Ethanol <=> Acetaldehyde. Ethanol + NAD+ <=> Acetaldehyde + NADH + H+ (R00754, EC 1.1.1.1). Catalysed by acetaldehyde dehydrogenase / alcohol dehydrogenase: D7D50_02750; alcohol dehydrogenase, propanol-preferring: adhP.
- ADP-ribose <=> D-Ribose 5-phosphate. ADP-ribose + H2O <=> AMP + D-Ribose 5-phosphate (R01054, EC 3.6.1.13, 3.6.1.-). Catalysed by ADP-ribose diphosphatase: D7D50_09830.
- Butanal <=> Butanoyl-CoA. Butanal + CoA + NAD+ <=> Butanoyl-CoA + NADH + H+ (R01172, EC 1.2.1.10). Catalysed by acetaldehyde dehydrogenase / alcohol dehydrogenase: D7D50_02750.
- L-Asparagine <=> 2-Oxosuccinamate. L-Asparagine + 2-Oxo acid <=> 2-Oxosuccinamate + L-Amino acid (R01346, EC 2.6.1.14). Catalysed by asparagine---oxo-acid transaminase: D7D50_07385.
- Deoxycytidine <=> dCMP. dCMP + H2O <=> Deoxycytidine + Orthophosphate (R01664, EC 3.1.3.-). Catalysed by pyrimidine 5'-nucleotidase: D7D50_07595.
- (R)-S-Lactoylglutathione <=> (R)-Lactate. (R)-S-Lactoylglutathione + H2O <=> Glutathione + (R)-Lactate (R01736, EC 3.1.2.6). Catalysed by hydroxyacylglutathione hydrolase: D7D50_06460.
- O-Acetyl-L-homoserine <=> L-Homoserine. Acetyl-CoA + L-Homoserine <=> CoA + O-Acetyl-L-homoserine (R01776, EC 2.3.1.31). Catalysed by homoserine O-succinyltransferase/O-acetyltransferase: D7D50_08745.
- O-Acetyl-L-homoserine <=> L-Homocysteine. O-Acetyl-L-homoserine + Thiosulfate + Thioredoxin + H+ <=> L-Homocysteine + Sulfite + Thioredoxin disulfide + Acetate (R02026). Catalysed by cystathionine gamma-synthase: D7D50_05830.
- (S)-Lactaldehyde <=> Methylglyoxal. (S)-Lactaldehyde + NAD+ <=> Methylglyoxal + NADH + H+ (R10715, EC 1.1.1.6). Catalysed by glycerol dehydrogenase: D7D50_01665.
- Nicotinamide-beta-riboside <=> Nicotinamide. Nicotinamide-beta-riboside + Orthophosphate <=> Nicotinamide + alpha-D-Ribose 1-phosphate (R02294, EC 2.4.2.1). Catalysed by purine-nucleoside phosphorylase: D7D50_08440; purine-nucleoside phosphorylase: deoD.
- Nicotinamide D-ribonucleotide <=> NAD+. ATP + Nicotinamide D-ribonucleotide <=> Diphosphate + NAD+ (R00137, EC 2.7.7.1, 2.7.7.18). Catalysed by nicotinate-nucleotide adenylyltransferase: D7D50_05350; HTH-type transcriptional regulator, transcriptional repressor of NAD biosynthesis genes: D7D50_03730.
- Nicotinamide-beta-riboside <=> Nicotinamide D-ribonucleotide. ATP + Nicotinamide-beta-riboside <=> ADP + Nicotinamide D-ribonucleotide (R02324, EC 2.7.1.22). Catalysed by HTH-type transcriptional regulator, transcriptional repressor of NAD biosynthesis genes: D7D50_03730.
- Deoxycytidine <=> Deoxyuridine. Deoxycytidine + H2O <=> Deoxyuridine + Ammonia (R02485, EC 3.5.4.5). Catalysed by cytidine deaminase: D7D50_00365, D7D50_06805.
- Deoxyuridine <=> dUMP. ATP + Deoxyuridine <=> ADP + dUMP (R02099, EC 2.7.1.21). Catalysed by thymidine kinase: D7D50_07865.
- Deoxyuridine <=> dUMP. dUMP + H2O <=> Deoxyuridine + Orthophosphate (R02102, EC 3.1.3.-). Catalysed by pyrimidine 5'-nucleotidase: D7D50_07595.
- Deoxyuridine <=> Uracil. Deoxyuridine + Orthophosphate <=> Uracil + 2-Deoxy-D-ribose 1-phosphate (R02484, EC 2.4.2.2, 2.4.2.1). Catalysed by pyrimidine-nucleoside phosphorylase: D7D50_06795; purine-nucleoside phosphorylase: D7D50_08440; purine-nucleoside phosphorylase: deoD.
- (R)-S-Lactoylglutathione <=> Methylglyoxal. (R)-S-Lactoylglutathione <=> Glutathione + Methylglyoxal (R02530, EC 4.4.1.5). Catalysed by lactoylglutathione lyase: D7D50_09030.
- beta-D-Fructose 6-phosphate <=> alpha-D-Glucose 6-phosphate. alpha-D-Glucose 6-phosphate <=> beta-D-Fructose 6-phosphate (R02740, EC 5.3.1.9). Catalysed by glucose-6-phosphate isomerase: D7D50_03780.
- 2-Deoxy-D-ribose 1-phosphate <=> 2-Deoxy-D-ribose 5-phosphate (R02749, EC 5.4.2.7). Catalysed by phosphopentomutase: D7D50_08450.
- 2-Deoxy-D-ribose 5-phosphate <=> D-Glyceraldehyde 3-phosphate. 2-Deoxy-D-ribose 5-phosphate <=> D-Glyceraldehyde 3-phosphate + Acetaldehyde (R01066, EC 4.1.2.4). Catalysed by deoxyribose-phosphate aldolase: deoC (D7D50_06800).
- 3-Oxoacyl-[acyl-carrier protein] <=> (3R)-3-Hydroxyacyl-[acyl-carrier protein]. (3R)-3-Hydroxyacyl-[acyl-carrier protein] + NADP+ <=> 3-Oxoacyl-[acyl-carrier protein] + NADPH + H+ (R02767, EC 1.1.1.100). Catalysed by 3-oxoacyl-[acyl-carrier protein] reductase: fabG, D7D50_10000.
- (3R)-3-Hydroxyacyl-[acyl-carrier protein] <=> trans-2,3-Dehydroacyl-[acyl-carrier protein]. (3R)-3-Hydroxyacyl-[acyl-carrier protein] <=> trans-2,3-Dehydroacyl-[acyl-carrier protein] + H2O (R10208, EC 4.2.1.59). Catalysed by 3-hydroxyacyl-[acyl-carrier-protein] dehydratase: fabZ.
- UDP-N-acetylmuramoyl-L-alanine <=> UDP-N-acetylmuramoyl-L-alanyl-D-glutamate. ATP + UDP-N-acetylmuramoyl-L-alanine + D-Glutamate <=> ADP + Orthophosphate + UDP-N-acetylmuramoyl-L-alanyl-D-glutamate (R02783, EC 6.3.2.9). Catalysed by UDP-N-acetylmuramoylalanine--D-glutamate ligase: D7D50_00170.
- UDP-N-acetylmuramoyl-L-alanyl-D-glutamate <=> UDP-N-acetylmuramoyl-L-alanyl-gamma-D-glutamyl-L-lysine. ATP + UDP-N-acetylmuramoyl-L-alanyl-D-glutamate + L-Lysine <=> ADP + Orthophosphate + UDP-N-acetylmuramoyl-L-alanyl-gamma-D-glutamyl-L-lysine (R02786, EC 6.3.2.7). Catalysed by UDP-N-acetylmuramoyl-L-alanyl-D-glutamate-L-lysine ligase: murE (D7D50_05820).
- UDP-N-acetylmuramoyl-L-alanyl-gamma-D-glutamyl-L-lysine <=> UDPMurNAc(oyl-L-Ala-D-gamma-Glu-L-Lys-D-Ala-D-Ala). ATP + UDP-N-acetylmuramoyl-L-alanyl-gamma-D-glutamyl-L-lysine + D-Alanyl-D-alanine <=> ADP + Orthophosphate + UDPMurNAc(oyl-L-Ala-D-gamma-Glu-L-Lys-D-Ala-D-Ala) (R04573, EC 6.3.2.10). Catalysed by UDP-N-acetylmuramoyl-tripeptide--D-alanyl-D-alanine ligase: D7D50_09765.
- UDPMurNAc(oyl-L-Ala-D-gamma-Glu-L-Lys-D-Ala-D-Ala) <=> MurAc(oyl-L-Ala-D-gamma-Glu-L-Lys-D-Ala-D-Ala)-diphospho-undecaprenol. UDPMurNAc(oyl-L-Ala-D-gamma-Glu-L-Lys-D-Ala-D-Ala) + di-trans,poly-cis-Undecaprenyl phosphate <=> UMP + MurAc(oyl-L-Ala-D-gamma-Glu-L-Lys-D-Ala-D-Ala)-diphospho-undecaprenol (R05629, EC 2.7.8.13). Catalysed by phospho-N-acetylmuramoyl-pentapeptide-transferase: D7D50_00645.
- MurAc(oyl-L-Ala-D-gamma-Glu-L-Lys-D-Ala-D-Ala)-diphospho-undecaprenol <=> Undecaprenyl-diphospho-N-acetylmuramoyl-(N-acetylglucosamine)-L-alanyl-gamma-D-glutamyl-L-lysyl-D-alanyl-D-alanine. MurAc(oyl-L-Ala-D-gamma-Glu-L-Lys-D-Ala-D-Ala)-diphospho-undecaprenol + UDP-N-acetyl-alpha-D-glucosamine <=> Undecaprenyl-diphospho-N-acetylmuramoyl-(N-acetylglucosamine)-L-alanyl-gamma-D-glutamyl-L-lysyl-D-alanyl-D-alanine + UDP (R05662, EC 2.4.1.227). Catalysed by UDP-N-acetylglucosamine--N-acetylmuramyl-(pentapeptide) pyrophosphoryl-undecaprenol N-acetylglucosamine transferase: D7D50_00165.
- Undecaprenyl-diphospho-N-acetylmuramoyl-(N-acetylglucosamine)-L-alanyl-gamma-D-glutamyl-L-lysyl-D-alanyl-D-alanine <=> Undecaprenyl-diphospho-N-acetylmuramoyl-(N-acetylglucosamine)-L-alanyl-D-isoglutaminyl-L-lysyl-D-alanyl-D-alanine. ATP + Undecaprenyl-diphospho-N-acetylmuramoyl-(N-acetylglucosamine)-L-alanyl-gamma-D-glutamyl-L-lysyl-D-alanyl-D-alanine + Ammonia <=> ADP + Orthophosphate + Undecaprenyl-diphospho-N-acetylmuramoyl-(N-acetylglucosamine)-L-alanyl-D-isoglutaminyl-L-lysyl-D-alanyl-D-alanine (R05030, EC 6.3.5.13). Catalysed by lipid II isoglutaminyl synthase (glutamine-hydrolysing): D7D50_09315; lipid II isoglutaminyl synthase (glutamine-hydrolysing): D7D50_09310.
- Undecaprenyl-diphospho-N-acetylmuramoyl-(N-acetylglucosamine)-L-alanyl-gamma-D-glutamyl-L-lysyl-D-alanyl-D-alanine <=> Undecaprenyl-diphospho-N-acetylmuramoyl-(N-acetylglucosamine)-L-alanyl-gamma-D-glutamyl-L-lysyl-(L-alanyl)-D-alanyl-D-alanine. L-Alanyl-tRNA + Undecaprenyl-diphospho-N-acetylmuramoyl-(N-acetylglucosamine)-L-alanyl-gamma-D-glutamyl-L-lysyl-D-alanyl-D-alanine <=> tRNA(Ala) + Undecaprenyl-diphospho-N-acetylmuramoyl-(N-acetylglucosamine)-L-alanyl-gamma-D-glutamyl-L-lysyl-(L-alanyl)-D-alanyl-D-alanine (R08779, EC 2.3.2.10). Catalysed by serine/alanine adding enzyme: D7D50_06405.
- Undecaprenyl-diphospho-N-acetylmuramoyl-(N-acetylglucosamine)-L-alanyl-gamma-D-glutamyl-L-lysyl-(L-alanyl)-D-alanyl-D-alanine <=> Undecaprenyl-diphospho-N-acetylmuramoyl-(N-acetylglucosamine)-L-alanyl-gamma-D-glutamyl-L-lysyl-(L-alanyl-L-alanyl)-D-alanyl-D-alanine. L-Alanyl-tRNA + Undecaprenyl-diphospho-N-acetylmuramoyl-(N-acetylglucosamine)-L-alanyl-gamma-D-glutamyl-L-lysyl-(L-alanyl)-D-alanyl-D-alanine <=> tRNA(Ala) + Undecaprenyl-diphospho-N-acetylmuramoyl-(N-acetylglucosamine)-L-alanyl-gamma-D-glutamyl-L-lysyl-(L-alanyl-L-alanyl)-D-alanyl-D-alanine (R08780, EC 2.3.2.-). Catalysed by alanine adding enzyme: D7D50_06400.
- XTP <=> Xanthosine 5'-phosphate. XTP + H2O <=> Xanthosine 5'-phosphate + Diphosphate (R02720, EC 3.6.1.66). Catalysed by XTP/dITP diphosphohydrolase: D7D50_05645.
- Pantetheine <=> Pantetheine 4'-phosphate. ATP + Pantetheine <=> ADP + Pantetheine 4'-phosphate (R02971, EC 2.7.1.33). Catalysed by type I pantothenate kinase: D7D50_06785.
- 3-Mercaptolactate <=> Mercaptopyruvate. 3-Mercaptolactate + NAD+ <=> Mercaptopyruvate + NADH + H+ (R03104, EC 1.1.1.27). Catalysed by L-lactate dehydrogenase: D7D50_08225.
- UDP-N-acetylmuramoyl-L-alanine <=> UDP-N-acetylmuramate. ATP + UDP-N-acetylmuramate + L-Alanine <=> ADP + Orthophosphate + UDP-N-acetylmuramoyl-L-alanine (R03193, EC 6.3.2.8). Catalysed by UDP-N-acetylmuramate--alanine ligase: D7D50_05575.
- O-Acetyl-L-homoserine <=> L-Cystathionine. O-Acetyl-L-homoserine + L-Cysteine <=> L-Cystathionine + Acetate (R03217, EC 2.5.1.48). Catalysed by cystathionine gamma-synthase: D7D50_05830.
- Carbamate <=> Carbamoyl phosphate. ATP + Carbamate <=> ADP + Carbamoyl phosphate (R01395, EC 2.7.2.2, 6.3.5.5). Catalysed by carbamate kinase: arcC; carbamoyl-phosphate synthase large subunit: D7D50_07545; carbamoyl-phosphate synthase small subunit: D7D50_07540.
- L-Selenocysteine <=> L-Alanine + Hydrogen selenide. L-Selenocysteine + Reduced acceptor <=> Hydrogen selenide + L-Alanine + Acceptor (R03599, EC 4.4.1.16). Catalysed by cysteine desulfurase / selenocysteine lyase: D7D50_00980.
- Phylloquinone <=> Phylloquinol. Phylloquinone + NADH + H+ <=> Phylloquinol + NAD+ (R03816, EC 1.6.5.2). Catalysed by NAD(P)H dehydrogenase (quinone): D7D50_02205, D7D50_07485.
- Glutaminyl-tRNA <=> L-Glutamyl-tRNA(Gln). Glutaminyl-tRNA + L-Glutamate + Orthophosphate + ADP <=> L-Glutamyl-tRNA(Gln) + L-Glutamine + ATP + H2O (R03905, EC 6.3.5.7). Catalysed by aspartyl-tRNA(Asn)/glutamyl-tRNA(Gln) amidotransferase subunit A: gatA (D7D50_05305); aspartyl-tRNA(Asn)/glutamyl-tRNA(Gln) amidotransferase subunit B: gatB (D7D50_05310); aspartyl-tRNA(Asn)/glutamyl-tRNA(Gln) amidotransferase subunit C: D7D50_05300.
- L-Glutamyl-tRNA(Gln) <=> L-Glutamate. ATP + L-Glutamate + tRNA(Gln) <=> AMP + Diphosphate + L-Glutamyl-tRNA(Gln) (R03651, EC 6.1.1.24). Catalysed by nondiscriminating glutamyl-tRNA synthetase: D7D50_03950.
- Globoside <=> alpha-D-Galactosyl-(1->4)-beta-D-galactosyl-(1->4)-beta-D-glucosyl-(1<->1)-ceramide. alpha-D-Galactosyl-(1->4)-beta-D-galactosyl-(1->4)-beta-D-glucosyl-(1<->1)-ceramide + N-Acetyl-D-galactosamine <=> Globoside + H2O (R04184, EC 3.2.1.52). Catalysed by hexosaminidase: D7D50_01435, D7D50_02140.
- alpha-D-Galactosyl-(1->4)-beta-D-galactosyl-(1->4)-beta-D-glucosyl-(1<->1)-ceramide <=> Lactosylceramide. alpha-D-Galactosyl-(1->4)-beta-D-galactosyl-(1->4)-beta-D-glucosyl-(1<->1)-ceramide + H2O <=> D-Galactose + Lactosylceramide (R03618, EC 3.2.1.22). Catalysed by alpha-galactosidase: D7D50_08970.
- N-Acetyl-D-galactosaminyl-(N-acetylneuraminyl)-D-galactosyl-D-glucosylceramide <=> GM3. N-Acetyl-D-galactosaminyl-(N-acetylneuraminyl)-D-galactosyl-D-glucosylceramide + H2O <=> GM3 + N-Acetyl-D-galactosamine (R04586, EC 3.2.1.52). Catalysed by hexosaminidase: D7D50_01435, D7D50_02140.
- L-Selenocysteine <=> L-Selenocystathionine. O-Phosphorylhomoserine + L-Selenocysteine <=> L-Selenocystathionine + Orthophosphate (R04944, EC 2.5.1.48). Catalysed by cystathionine gamma-synthase: D7D50_05830.
- L-Selenocystathionine <=> Selenohomocysteine. L-Selenocystathionine + H2O <=> Selenohomocysteine + Ammonia + Pyruvate (R04941, EC 4.4.1.13). Catalysed by cysteine-S-conjugate beta-lyase: D7D50_05835.
- Selenohomocysteine <=> L-Selenomethionine. Selenohomocysteine + 5-Methyltetrahydropteroyltri-L-glutamate <=> L-Selenomethionine + Tetrahydropteroyltri-L-glutamate (R09365, EC 2.1.1.14). Catalysed by 5-methyltetrahydropteroyltriglutamate--homocysteine methyltransferase: D7D50_05035.
- L-Selenomethionine <=> Selenomethionyl-tRNA(Met). ATP + L-Selenomethionine + tRNA(Met) <=> AMP + Diphosphate + Selenomethionyl-tRNA(Met) (R04773, EC 6.1.1.10). Catalysed by methionyl-tRNA synthetase: metG (D7D50_00005).
- L-Selenocysteine <=> L-Selenocystathionine. O-Succinyl-L-homoserine + L-Selenocysteine <=> L-Selenocystathionine + Succinate (R04946, EC 2.5.1.48). Catalysed by cystathionine gamma-synthase: D7D50_05830.
- GA2 <=> Lactosylceramide. GA2 + H2O <=> Lactosylceramide + N-Acetyl-D-galactosamine (R03492, EC 3.2.1.52). Catalysed by hexosaminidase: D7D50_01435, D7D50_02140.
- trans-3-Chloroallyl aldehyde <=> trans-3-Chloro-2-propene-1-ol. trans-3-Chloro-2-propene-1-ol + NAD+ <=> trans-3-Chloroallyl aldehyde + NADH + H+ (R05233, EC 1.1.1.1). Catalysed by acetaldehyde dehydrogenase / alcohol dehydrogenase: D7D50_02750; alcohol dehydrogenase, propanol-preferring: adhP.
- cis-3-Chloroallyl aldehyde <=> cis-3-Chloro-2-propene-1-ol. cis-3-Chloro-2-propene-1-ol + NAD+ <=> cis-3-Chloroallyl aldehyde + NADH + H+ (R05234, EC 1.1.1.1). Catalysed by acetaldehyde dehydrogenase / alcohol dehydrogenase: D7D50_02750; alcohol dehydrogenase, propanol-preferring: adhP.
- 4-Chlorocatechol <=> 5-Chloro-2-hydroxymuconic semialdehyde. 4-Chlorocatechol + Oxygen <=> 5-Chloro-2-hydroxymuconic semialdehyde (R05406, EC 1.13.11.2). Catalysed by catechol 2,3-dioxygenase: D7D50_06660.
- (R)-Lipoate <=> Lipoyl-AMP. ATP + (R)-Lipoate <=> Diphosphate + Lipoyl-AMP (R07770, EC 6.3.1.20). Catalysed by lipoate---protein ligase: D7D50_07995.
- N-Acetyl-D-galactosamine <=> N-Acetyl-D-galactosamine 6-phosphate. N-Acetyl-D-galactosamine + Protein N(pi)-phospho-L-histidine <=> N-Acetyl-D-galactosamine 6-phosphate + Protein histidine (R08366, EC 2.7.1.-). Catalysed by N-acetylgalactosamine PTS system EIIA component: D7D50_01920.
- D-Galactosamine <=> D-Galactosamine 6-phosphate. D-Galactosamine + Protein N(pi)-phospho-L-histidine <=> D-Galactosamine 6-phosphate + Protein histidine (R08367, EC 2.7.1.-). Catalysed by N-acetylgalactosamine PTS system EIIA component: D7D50_01920.
- Maltose 6'-phosphate <=> Maltose. Maltose 6'-phosphate + H2O <=> Maltose + Orthophosphate (R10486, EC 3.1.3.90). Catalysed by maltose 6'-phosphate phosphatase: D7D50_05530.
- Propan-2-ol <=> Acetone. Propan-2-ol + NAD+ <=> Acetone + NADH + H+ (R10703, EC 1.1.1.-). Catalysed by alcohol dehydrogenase: D7D50_02745.
- Propane-1,2-diol <=> Hydroxyacetone. Propane-1,2-diol + NAD+ <=> Hydroxyacetone + NADH + H+ (R10717, EC 1.1.1.6). Catalysed by glycerol dehydrogenase: D7D50_01665.
- L-Allothreonine <=> L-2-Amino-3-oxobutanoic acid. L-Allothreonine + NADP+ <=> L-2-Amino-3-oxobutanoic acid + NADPH + H+ (R10851, EC 1.1.1.381). Catalysed by 3-hydroxy acid dehydrogenase / malonic semialdehyde reductase: D7D50_05470.
- (S)-2-Aminobutanoate <=> 2-Oxobutanoate. (S)-2-Aminobutanoate + 2-Oxoglutarate <=> 2-Oxobutanoate + L-Glutamate (R10991, EC 2.6.1.42). Catalysed by branched-chain amino acid aminotransferase: D7D50_08255.
- (S)-2-Aminobutanoate <=> gamma-L-Glutamyl-L-2-aminobutyrate. ATP + L-Glutamate + (S)-2-Aminobutanoate <=> ADP + Orthophosphate + gamma-L-Glutamyl-L-2-aminobutyrate (R10993, EC 6.3.2.2). Catalysed by glutamate---cysteine ligase: gshB.
- (R)-Lipoate <=> Enzyme N6-(lipoyl)lysine. ATP + (R)-Lipoate + [Lipoyl-carrier protein]-L-lysine <=> Protein N6-(lipoyl)lysine + AMP + Diphosphate (R11143, EC 6.3.1.20). Catalysed by lipoate---protein ligase: D7D50_07995.
- Isomaltose <=> D-Glucose. Isomaltose + H2O <=> alpha-D-Glucose + D-Glucose (R01718, EC 3.2.1.10). Catalysed by oligo-1,6-glucosidase: D7D50_04670.
- Acyl-[acyl-carrier protein] <=> Acyl phosphate. Acyl-[acyl-carrier protein] + Orthophosphate <=> Acyl phosphate + Acyl-carrier protein (R12240, EC 2.3.1.274). Catalysed by phosphate acyltransferase: plsX (D7D50_02895).
- (R)-Lipoate <=> Lipoylprotein. ATP + (R)-Lipoate + Glycine cleavage system H <=> Lipoylprotein + AMP + Diphosphate (R12433, EC 6.3.1.20). Catalysed by lipoate---protein ligase: D7D50_07995.
- Dihydrolipoate <=> Dihydrolipoyl-AMP. ATP + Dihydrolipoate <=> Dihydrolipoyl-AMP + Diphosphate (R12434). Catalysed by lipoate---protein ligase: D7D50_07995.
- Acyl-[acyl-carrier protein] + Malonyl-[acyl-carrier protein] <=> 3-Oxoacyl-[acyl-carrier protein] + CO2 + Acyl-carrier protein (R02768, EC 2.3.1.179). Catalysed by 3-oxoacyl-[acyl-carrier-protein] synthase II: fabF.

Other genes on the map
- D7D50_09785: penicillin-binding protein 2 [K00687]
- D7D50_02670: hypothetical protein [K02107]
- atpB (D7D50_09410): F0F1 ATP synthase subunit A [K02108]
- atpF (D7D50_09405): ATP synthase F0 subunit B [K02109]
- D7D50_09415: F0F1 ATP synthase subunit C [K02110]
- D7D50_09395: F0F1 ATP synthase subunit alpha [K02111; EC 7.1.2.2, 7.2.2.1]
- atpD (D7D50_09385): F0F1 ATP synthase subunit beta [K02112; EC 7.1.2.2, 7.2.2.1]
- D7D50_09400: F0F1 ATP synthase subunit delta [K02113]
- D7D50_09380: F0F1 ATP synthase subunit epsilon [K02114]
- D7D50_09390: F0F1 ATP synthase subunit gamma [K02115]
- D7D50_02635: V-type ATP synthase subunit A [K02117; EC 7.1.2.2, 7.2.2.1]
- D7D50_02630: V-type ATP synthase subunit B [K02118]
- D7D50_02650: V-type ATP synthase subunit C [K02119]
- D7D50_02625: V-type ATP synthase subunit D [K02120]
- D7D50_02655: hypothetical protein [K02121]
- D7D50_02645: V-type ATP synthase subunit F [K02122]
- D7D50_02665: V-type ATP synthase subunit I [K02123]
- D7D50_02660: V-type ATP synthase subunit K [K02124]
- D7D50_09550: glucosamine-6-phosphate deaminase [K02564; EC 3.5.99.6]
- D7D50_02095: penicillin-binding protein [K03693]
- D7D50_00595: PBP1A family penicillin-binding protein [K05366; EC 2.4.99.28, 3.4.16.4]
- D7D50_00955: D-alanyl-D-alanine carboxypeptidase [K07258; EC 3.4.16.4]
- D7D50_04880: D-alanyl-D-alanine carboxypeptidase family protein [K07260; EC 3.4.17.14]
- D7D50_08545: D-alanyl-D-alanine carboxypeptidase family protein [K07260; EC 3.4.17.14]
- D7D50_03645: PBP1A family penicillin-binding protein [K12555; EC 2.4.99.28, 3.4.16.4]
- D7D50_00650: penicillin-binding protein [K12556]

Modules complete in this genome
- Valine/isoleucine biosynthesis, pyruvate => valine / 2-oxobutanoate => isoleucine (M00019)
- Cysteine biosynthesis, serine => cysteine (M00021)
- Tryptophan biosynthesis, chorismate => tryptophan (M00023)
- C10-C20 isoprenoid biosynthesis, bacteria (M00364)
- De novo purine biosynthesis, PRPP + glutamine => IMP (M00048)
- C1-unit interconversion, prokaryotes (M00140)
- Histidine degradation, histidine => N-formiminoglutamate => glutamate (M00045)
- Glycolysis, core module involving three-carbon compounds (M00002)
- PRPP biosynthesis, ribose-5P => PRPP (M00005)
- Pentose phosphate pathway, oxidative phase, glucose-6P => ribulose-5P (M00006)
- Glycolysis (Embden-Meyerhof pathway), glucose => pyruvate (M00001)
- Methionine biosynthesis, aspartate => homoserine => methionine (M00017)
- Threonine biosynthesis, aspartate => homoserine => threonine (M00018)
- Coenzyme A biosynthesis, pantothenate => CoA (M00120)
- UDP-Glc biosynthesis, Glc => UDP-Glc (M00549)
- Galactose degradation, Leloir pathway, galactose => alpha-D-glucose-1P (M00632)
- UDP-Gal biosynthesis, Gal => UDP-Gal (M00554)
- Isoleucine biosynthesis, threonine => 2-oxobutanoate => isoleucine (M00570)
- F-type ATPase, prokaryotes and chloroplasts (M00157)
- V/A-type ATPase, prokaryotes (M00159)
- Phosphate acetyltransferase-acetate kinase pathway, acetyl-CoA => acetate (M00579)
- Leucine biosynthesis, 2-oxoisovalerate => 2-oxoisocaproate (M00432)
- Fatty acid biosynthesis, initiation (M00082)
- Fatty acid biosynthesis, elongation (M00083)
- Pyruvate oxidation, pyruvate => acetyl-CoA (M00307)
- Glycogen degradation, glycogen => glucose-6P (M00855)
- dTDP-L-Rha biosynthesis, Glc-1P => dTDP-L-Rha (M00793)
- Glycogen biosynthesis, glucose-1P => glycogen/starch (M00854)
- UDP-GlcNAc biosynthesis, prokaryotes, Fru-6P => UDP-GlcNAc (M00909)
- UDP-MurNAc biosynthesis, Fru-6P => UDP-MurNAc (M00995)
- UDP-Galf biosynthesis, UDP-Glc => UDP-Galf (M01004)

Related pathways
- Glycolysis / Gluconeogenesis; Citrate cycle (TCA cycle); Pentose phosphate pathway; Pentose and glucuronate interconversions; Fructose and mannose metabolism; Galactose metabolism; Fatty acid biosynthesis; Ubiquinone and other terpenoid-quinone biosynthesis; Oxidative phosphorylation; Arginine biosynthesis; Purine metabolism; Pyrimidine metabolism; Alanine, aspartate and glutamate metabolism; Glycine, serine and threonine metabolism; Monobactam biosynthesis; Cysteine and methionine metabolism; Valine, leucine and isoleucine degradation; Valine, leucine and isoleucine biosynthesis; Lysine biosynthesis; Penicillin and cephalosporin biosynthesis; Histidine metabolism; Benzoate degradation; Phenylalanine, tyrosine and tryptophan biosynthesis; Taurine and hypotaurine metabolism; Selenocompound metabolism; Cyanoamino acid metabolism; D-Amino acid metabolism; Glutathione metabolism; Starch and sucrose metabolism; Other glycan degradation; Amino sugar and nucleotide sugar metabolism; Streptomycin biosynthesis; Polyketide sugar unit biosynthesis; Acarbose and validamycin biosynthesis; O-Antigen nucleotide sugar biosynthesis; O-Antigen repeat unit biosynthesis; Exopolysaccharide biosynthesis; Peptidoglycan biosynthesis; Teichoic acid biosynthesis; Glycerolipid metabolism; Inositol phosphate metabolism; Glycerophospholipid metabolism; Sphingolipid metabolism; Pyruvate metabolism; Xylene degradation; Chloroalkane and chloroalkene degradation; Naphthalene degradation; Glyoxylate and dicarboxylate metabolism; Propanoate metabolism; Butanoate metabolism; C5-Branched dibasic acid metabolism; One carbon pool by folate; Methane metabolism; Carbon fixation by Calvin cycle; Other carbon fixation pathways; Thiamine metabolism; Riboflavin metabolism; Vitamin B6 metabolism; Nicotinate and nicotinamide metabolism; Pantothenate and CoA biosynthesis; Biotin metabolism; Lipoic acid metabolism; Folate biosynthesis; Porphyrin metabolism; Terpenoid backbone biosynthesis; Nitrogen metabolism; Sulfur metabolism
